Phenylobacterium-zucineum (paromita98/RECONSTRUCTION-OF-GENOME-SCALE-METABOLIC-MODEL): capsaicin biosynthesis
Organism: Phenylobacterium zucineum
33 reactions and 2 genes.

1. Butanoate:CoA ligase (AMP-forming), EC 6.2.1.2, 6.2.1.3
   ATP + CoA + Butyrate → H+ + AMP + PPi + Butyryl-CoA  (cytosol)
   Genes: NC_011144_1_2306862_2308418 or NC_011144_1_2389180_2390715
   KEGG R01176; MetaNetX MNXR106852

2. Palmitate:CoA ligase (AMP-forming), EC 6.2.1.2, 6.2.1.3
   ATP + CoA + Palmitate → H+ + AMP + PPi + Palmitoyl-CoA  (cytosol)
   Genes: NC_011144_1_2306862_2308418 or NC_011144_1_2389180_2390715
   KEGG R01280; MetaNetX MNXR99153

3. FACOAL140(ISO), EC 6.2.1.2, 6.2.1.3
   ATP + CoA + fa1 → AMP + PPi + fa1coa  (cytosol)
   Genes: NC_011144_1_2306862_2308418 or NC_011144_1_2389180_2390715

4. FACOAL150(anteiso), EC 6.2.1.2, 6.2.1.3
   ATP + CoA + fa4 → AMP + PPi + fa4coa  (cytosol)
   Genes: NC_011144_1_2306862_2308418 or NC_011144_1_2389180_2390715

5. FACOAL150(ISO), EC 6.2.1.2, 6.2.1.3
   ATP + CoA + fa3 → AMP + PPi + fa3coa  (cytosol)
   Genes: NC_011144_1_2306862_2308418 or NC_011144_1_2389180_2390715

6. FACOAL160(ISO), EC 6.2.1.2, 6.2.1.3
   ATP + CoA + fa6 → AMP + PPi + fa6coa  (cytosol)
   Genes: NC_011144_1_2306862_2308418 or NC_011144_1_2389180_2390715

7. FACOAL170(anteiso), EC 6.2.1.2, 6.2.1.3
   ATP + CoA + fa12 → AMP + PPi + fa12coa  (cytosol)
   Genes: NC_011144_1_2306862_2308418 or NC_011144_1_2389180_2390715

8. FACOAL170(ISO), EC 6.2.1.2, 6.2.1.3
   ATP + CoA + fa11 → AMP + PPi + fa11coa  (cytosol)
   Genes: NC_011144_1_2306862_2308418 or NC_011144_1_2389180_2390715

9. acyl-coenzyme A ligase, EC 6.2.1.2, 6.2.1.3
   ATP + CoA + Myristic acid → H+ + AMP + PPi + Myristoyl-CoA  (cytosol)
   Genes: NC_011144_1_2306862_2308418 or NC_011144_1_2389180_2390715

10. fatty-acid-CoA ligase (decanoate transport via vectoral Co-A coupling), EC 6.2.1.2, 6.2.1.3
   ATP [cytosol] + CoA [cytosol] + H+ [extracellular space] + Decanoate [extracellular space] → 2 H+ [cytosol] + AMP [cytosol] + PPi [cytosol] + Decanoyl-CoA [cytosol]
   Genes: NC_011144_1_2306862_2308418 or NC_011144_1_2389180_2390715

11. fatty-acid-CoA ligase (dodecanoate transport via vectoral Co-A coupling), EC 6.2.1.2, 6.2.1.3
   ATP [cytosol] + CoA [cytosol] + H+ [extracellular space] + ddca [extracellular space] → 2 H+ [cytosol] + AMP [cytosol] + PPi [cytosol] + Lauroyl-CoA [cytosol]
   Genes: NC_011144_1_2306862_2308418 or NC_011144_1_2389180_2390715

12. fatty-acid-CoA ligase (tetradecanoate transport via vectoral Co-A coupling), EC 6.2.1.2, 6.2.1.3
   ATP [cytosol] + CoA [cytosol] + H+ [extracellular space] + Myristic acid [extracellular space] → 2 H+ [cytosol] + AMP [cytosol] + PPi [cytosol] + Myristoyl-CoA [cytosol]
   Genes: NC_011144_1_2306862_2308418 or NC_011144_1_2389180_2390715

13. fatty-acid-CoA ligase (tetradecenoate transport via vectoral Co-A coupling), EC 6.2.1.2, 6.2.1.3
   ATP [cytosol] + CoA [cytosol] + H+ [extracellular space] + tetradecenoate [extracellular space] → H+ [cytosol] + AMP [cytosol] + PPi [cytosol] + Tetradecenoyl-CoA [cytosol]
   Genes: NC_011144_1_2306862_2308418 or NC_011144_1_2389180_2390715

14. fatty-acid-CoA ligase (hexadecanoate transport via vectoral Co-A coupling), EC 6.2.1.2, 6.2.1.3
   ATP [cytosol] + CoA [cytosol] + H+ [extracellular space] + Palmitate [extracellular space] → 2 H+ [cytosol] + AMP [cytosol] + PPi [cytosol] + Palmitoyl-CoA [cytosol]
   Genes: NC_011144_1_2306862_2308418 or NC_011144_1_2389180_2390715

15. fatty-acid-CoA ligase (hexadecenoate transport via vectoral Co-A coupling), EC 6.2.1.2, 6.2.1.3
   ATP [cytosol] + CoA [cytosol] + H+ [extracellular space] + hexadecenoate [extracellular space] → H+ [cytosol] + AMP [cytosol] + PPi [cytosol] + Hexadecenoyl-CoA [cytosol]
   Genes: NC_011144_1_2306862_2308418 or NC_011144_1_2389180_2390715

16. fatty-acid-CoA ligase (octadecanoate transport via vectoral Co-A coupling), EC 6.2.1.2, 6.2.1.3
   ATP [cytosol] + CoA [cytosol] + H+ [extracellular space] + ocdca [extracellular space] → 2 H+ [cytosol] + AMP [cytosol] + PPi [cytosol] + strcoa [cytosol]
   Genes: NC_011144_1_2306862_2308418 or NC_011144_1_2389180_2390715

17. fatty-acid-CoA ligase (octadecenoate transport via vectoral Co-A coupling), EC 6.2.1.2, 6.2.1.3
   ATP [cytosol] + CoA [cytosol] + H+ [extracellular space] + octadecenoate [extracellular space] → H+ [cytosol] + AMP [cytosol] + PPi [cytosol] + Octadecenoyl-CoA [cytosol]
   Genes: NC_011144_1_2306862_2308418 or NC_011144_1_2389180_2390715

18. fatty-acid-CoA ligase (hexanoate transport via vectoral Co-A coupling), EC 6.2.1.2, 6.2.1.3
   ATP [cytosol] + CoA [cytosol] + H+ [extracellular space] + Hexanoate [extracellular space] → 2 H+ [cytosol] + AMP [cytosol] + PPi [cytosol] + Hexanoyl-CoA [cytosol]
   Genes: NC_011144_1_2306862_2308418 or NC_011144_1_2389180_2390715

19. fatty-acid-CoA ligase (octanoate transport via vectoral Co-A coupling), EC 6.2.1.2, 6.2.1.3
   ATP [cytosol] + CoA [cytosol] + H+ [extracellular space] + octanoate [extracellular space] → 2 H+ [cytosol] + AMP [cytosol] + PPi [cytosol] + Octanoyl-CoA [cytosol]
   Genes: NC_011144_1_2306862_2308418 or NC_011144_1_2389180_2390715

20. octanoyl-CoA ligase, EC 6.2.1.2, 6.2.1.3
   ATP + CoA + octanoate → H+ + AMP + PPi + Octanoyl-CoA  (cytosol)
   Genes: NC_011144_1_2306862_2308418 or NC_011144_1_2389180_2390715
   MetaNetX MNXR99205

21. fatty-acid--CoA ligase (octadecynoate), EC 6.2.1.2, 6.2.1.3
   ATP + CoA + octadecynoate → AMP + PPi + Octadecynoyl-CoA  (cytosol)
   Genes: NC_011144_1_2306862_2308418 or NC_011144_1_2389180_2390715

22. acyl-coenzyme A ligase, EC 6.2.1.2, 6.2.1.3
   ATP + CoA + ocdca → H+ + AMP + PPi + strcoa  (cytosol)
   Genes: NC_011144_1_2306862_2308418 or NC_011144_1_2389180_2390715
   MetaNetX MNXR99164

23. acyl-coenzyme A ligase, EC 6.2.1.2, 6.2.1.3
   ATP + CoA + ddca → H+ + AMP + PPi + Lauroyl-CoA  (cytosol)
   Genes: NC_011144_1_2306862_2308418 or NC_011144_1_2389180_2390715
   MetaNetX MNXR120051

24. fatty-acid--CoA ligase (decanoate), peroxisomal, EC 6.2.1.2, 6.2.1.3
   ATP + CoA + Decanoate → H+ + AMP + PPi + Decanoyl-CoA  (cytosol)
   Genes: NC_011144_1_2306862_2308418 or NC_011144_1_2389180_2390715
   MetaNetX MNXR118203

25. fatty-acid--CoA ligase (Iso-C16:1), EC 6.2.1.2, 6.2.1.3
   ATP + CoA + Fatty acid (Iso-C16:1) ⇌ H+ + AMP + PPi + Iso-C16:1 CoA  (cytosol)
   Genes: NC_011144_1_2306862_2308418 or NC_011144_1_2389180_2390715

26. fatty-acid--CoA ligase (anteiso-C17:1), EC 6.2.1.2, 6.2.1.3
   ATP + CoA + Fatty acid (Anteiso-C17:1) ⇌ H+ + AMP + PPi + Anteiso-C17:1 CoA  (cytosol)
   Genes: NC_011144_1_2306862_2308418 or NC_011144_1_2389180_2390715

27. fatty-acid--CoA ligase (Iso-C17:1), EC 6.2.1.2, 6.2.1.3
   ATP + CoA + Fatty acid (Iso-C17:1) ⇌ H+ + AMP + PPi + Iso-C17:1 CoA  (cytosol)
   Genes: NC_011144_1_2306862_2308418 or NC_011144_1_2389180_2390715

28. fatty-acid--CoA ligase (Iso-C14:0), EC 6.2.1.2, 6.2.1.3
   ATP + CoA + fa1 → AMP + PPi + Iso-C14:0 CoA  (cytosol)
   Genes: NC_011144_1_2306862_2308418 or NC_011144_1_2389180_2390715

29. fatty-acid--CoA ligase (anteiso-C15:0), EC 6.2.1.2, 6.2.1.3
   ATP + CoA + fa4 → AMP + PPi + Anteiso-C15:0 CoA  (cytosol)
   Genes: NC_011144_1_2306862_2308418 or NC_011144_1_2389180_2390715

30. fatty-acid--CoA ligase (Iso-C15:0), EC 6.2.1.2, 6.2.1.3
   ATP + CoA + fa3 → AMP + PPi + Iso-C15:0 CoA  (cytosol)
   Genes: NC_011144_1_2306862_2308418 or NC_011144_1_2389180_2390715

31. fatty-acid--CoA ligase (Iso-C16:0), EC 6.2.1.2, 6.2.1.3
   ATP + CoA + fa6 → AMP + PPi + Iso-C16:0 CoA  (cytosol)
   Genes: NC_011144_1_2306862_2308418 or NC_011144_1_2389180_2390715

32. fatty-acid--CoA ligase (Iso-C17:0), EC 6.2.1.2, 6.2.1.3
   ATP + CoA + fa11 → AMP + PPi + Iso-C17:0 CoA  (cytosol)
   Genes: NC_011144_1_2306862_2308418 or NC_011144_1_2389180_2390715

33. acyl coa transferase (c18:1(c9)), EC 6.2.1.2, 6.2.1.3
   ATP + CoA + Oleate → H+ + AMP + PPi + cis-octadec-9-enoyl-coa  (cytosol)
   Genes: NC_011144_1_2306862_2308418 or NC_011144_1_2389180_2390715
   MetaNetX MNXR122919

Genes: NC_011144_1_2306862_2308418, NC_011144_1_2389180_2390715